One subsystem of filtered-Reactions.tbl (DriesClose/Validation-PaRMMoSaHN), a genome-scale metabolic model of an organism or community that the file does not name: 5 reactions and 6 genes.

1. Ethanol:NADP+ oxidoreductase, EC 1.1.1.2
   NADP + Ethanol <=> H+ + NADPH + Acetaldehyde  (cytosol)
   Genes: KDHFCO_12640

2. Glycerol:NADP+ oxidoreductase, EC 1.1.1.21, 1.1.1.139
   NADP + Glycerol <=> H+ + NADPH + D-Glyceraldehyde  (cytosol)
   Genes: KDHFCO_01455 or KDHFCO_01865 or KDHFCO_06540 or KDHFCO_10675 or KDHFCO_12640

3. D-Xylonate hydro-lyase, EC 4.2.1.82
   D-Xylonate => H2O + 2-Dehydro-3-deoxy-D-xylonate  (cytosol)
   Genes: KDHFCO_06695

4. indole-3-ethanol:NADP+ oxidoreductase, EC 1.1.1.2
   NADP + Tryptophol <=> H+ + NADPH + Indoleacetaldehyde  (cytosol)
   Genes: KDHFCO_12640

5. 6-Hydroxyhexanoate:NADP+ oxidoreductase, EC 1.1.1.2
   NADP + 6-Hydroxyhexanoate <=> H+ + NADPH + 6-Oxohexanoate  (cytosol)
   Genes: KDHFCO_12640

Genes: KDHFCO_12640, KDHFCO_01455, KDHFCO_01865, KDHFCO_06540, KDHFCO_10675, KDHFCO_06695

Subsystem: ethylene glycol biosynthesis (engineered)